A KEGG organism pathway
Organism: Ralstonia pseudosolanacearum FQY_4 (Prokaryotes > Bacteria > Betaproteobacteria > Ralstonia)
Projected from a reference pathway through KEGG orthologs, so not all of it need apply to this organism.

Reaction sequence 1:
1. L-Tyrosine <=> 3-(4-Hydroxyphenyl)pyruvate. L-Tyrosine + 2-Oxoglutarate <=> 3-(4-Hydroxyphenyl)pyruvate + L-Glutamate (R00734, EC 2.6.1.1, 2.6.1.57, 2.6.1.9). Catalysed by aspartate aminotransferase: F504_1067, F504_4728, F504_4259; histidinol-phosphate aminotransferase: F504_882, F504_2916; aromatic-amino-acid transaminase: F504_975.
2. 3-(4-Hydroxyphenyl)pyruvate => Homogentisate. 3-(4-Hydroxyphenyl)pyruvate + Oxygen <=> Homogentisate + CO2 (R02521, EC 1.13.11.27). Catalysed by 4-hydroxyphenylpyruvate dioxygenase: F504_4813, F504_3124.
3. Homogentisate => 4-Maleylacetoacetate. Homogentisate + Oxygen <=> 4-Maleylacetoacetate (R02519, EC 1.13.11.5). Catalysed by homogentisate 1,2-dioxygenase: F504_4529.
4. 4-Maleylacetoacetate <=> 4-Fumarylacetoacetate (R03181, EC 5.2.1.2). Catalysed by maleylacetoacetate isomerase: F504_1056, F504_405.
5. 4-Fumarylacetoacetate => Acetoacetate + Fumarate. Acetoacetate + Fumarate <=> 4-Fumarylacetoacetate + H2O (R01364, EC 3.7.1.2). Catalysed by fumarylacetoacetase: F504_4530; fumarylacetoacetate (FAA) hydrolase: F504_322.

Further reactions:
* 5-Carboxymethyl-2-hydroxymuconate <=> 5-Carboxy-2-oxohept-3-enedioate (R04379, EC 5.3.3.10). Catalysed by 5-carboxymethyl-2-hydroxymuconate isomerase: F504_2377.
* L-Tyrosine => 3,4-Dihydroxy-L-phenylalanine. L-Tyrosine + Oxygen <=> 3,4-Dihydroxy-L-phenylalanine + H2O (R00731, EC 1.14.18.1). Catalysed by tyrosinase: F504_1861, F504_358.
* 5,6-Dihydroxyindole => Indole-5,6-quinone. 2 5,6-Dihydroxyindole + Oxygen <=> 2 Indole-5,6-quinone + 2 H2O (R04884, EC 1.14.18.1). Catalysed by tyrosinase: F504_1861, F504_358.
* 2,5-Dihydroxybenzoate => Maleylpyruvate. 2,5-Dihydroxybenzoate + Oxygen <=> Maleylpyruvate (R02656, EC 1.13.11.4). Catalysed by gentisate 1,2-dioxygenase: F504_1058, F504_1564.
* 3-Fumarylpyruvate => Pyruvate + Fumarate. 3-Fumarylpyruvate + H2O <=> Fumarate + Pyruvate (R01085, EC 3.7.1.20). Catalysed by fumarylpyruvate hydrolase: F504_1057, F504_404.
* L-Tyrosine => Dopaquinone. 3,4-Dihydroxy-L-phenylalanine + L-Tyrosine + Oxygen <=> Dopaquinone + 3,4-Dihydroxy-L-phenylalanine + H2O (R02078, EC 1.14.18.1). Catalysed by tyrosinase: F504_1861, F504_358.
* 2,4-Dihydroxyhept-2-enedioate => Succinate semialdehyde. Succinate semialdehyde + Pyruvate <=> 2,4-Dihydroxyhept-2-enedioate (R01647, EC 4.1.2.52). Catalysed by 4-hydroxy-2-oxoheptanedioate aldolase: F504_5083, F504_1760.
* Succinate semialdehyde => Succinate. Succinate semialdehyde + NAD+ + H2O <=> Succinate + NADH + H+ (R00713, EC 1.2.1.16). Catalysed by succinate-semialdehyde dehydrogenase / glutarate-semialdehyde dehydrogenase: F504_32, F504_5081.
* Succinate semialdehyde => Succinate. Succinate semialdehyde + NADP+ + H2O <=> Succinate + NADPH + H+ (R00714, EC 1.2.1.16, 1.2.1.79). Catalysed by succinate-semialdehyde dehydrogenase / glutarate-semialdehyde dehydrogenase: F504_32, F504_5081.
* 3,4-Dihydroxyphenylethyleneglycol <=> 3,4-Dihydroxymandelaldehyde. 3,4-Dihydroxyphenylethyleneglycol + NAD+ <=> 3,4-Dihydroxymandelaldehyde + NADH + H+ (R04880, EC 1.1.1.1). Catalysed by S-(hydroxymethyl)glutathione dehydrogenase / alcohol dehydrogenase: F504_619; alcohol dehydrogenase, propanol-preferring: F504_1857, F504_3153.

Name of this pathway: Tyrosine metabolism - Ralstonia pseudosolanacearum FQY_4
KEGG pathway rse00350
Class: Metabolism > Amino acid metabolism

Modules complete in this genome:
* Tyrosine degradation, tyrosine => homogentisate (M00044)
